bin_23_metaspades (gzampieri/coco_paper): genome-scale metabolic model of an organism or community that the file does not name
File bin_23_metaspades.xml in the GitHub repository gzampieri/coco_paper.
Description: This model was built with CarveMe version 1.4.1

The model has 941 reactions, 710 metabolites and 444 genes. Metabolites by compartment: cytosol 562, extracellular space 98, periplasm 50.
The model file names no subsystems; reactions are grouped by the subsystem or pathway that their identifiers have in BiGG, VMH, KEGG or MetaCyc, so a group may be only a fragment of its pathway.

Subsystems (reactions, genes):
- Exchange and demand reactions: 101, 0
- Cofactor and Prosthetic Group Biosynthesis: 86, 62
- Transport: 57, 43
- Nucleotide Salvage Pathway: 56, 28
- Cell Envelope Biosynthesis: 44, 18
- Alternate Carbon Metabolism: 35, 25
- Inorganic Ion Transport and Metabolism: 31, 15
- Transport, extracellular: 30, 10
- Lipid & Cell Wall Metabolism: 28, 9
- Tyrosine, Tryptophan, and Phenylalanine Metabolism: 28, 28
- Transport, Inner Membrane: 27, 6
- Arginine and proline metabolism: 25, 18
- Purine and Pyrimidine Biosynthesis: 22, 26
- Glycerophospholipid metabolism: 22, 3
- Transport, Outer Membrane Porin: 18, 0
- Reactions with no subsystem: 18, 14
- Oxidative Phosphorylation: 15, 11
- Valine, leucine, and isoleucine metabolism: 14, 12
- Glycolysis / Gluconeogenesis: 14, 10
- Vitamins & Cofactor Biosynthesis: 12, 5
- Methionine Metabolism: 12, 9
- Histidine metabolism: 11, 12
- Citric Acid Cycle: 10, 15
- Threonine and Lysine Metabolism: 10, 10
- Aromatic Compound degradation: 9, 2
- Transport, Outer Membrane: 8, 0
- Membrane Lipid Metabolism: 8, 1
- Cysteine Metabolism: 8, 4
- Methanogenesis: 8, 26
- Energy Metabolism: 8, 11
- Nitrogen metabolism: 7, 7
- Fatty Acid Metabolism: 7, 0
- Pyruvate metabolism: 6, 9
- Alanine and Aspartate Metabolism: 6, 6
- Nucleotide Metabolism: 6, 3
- Folate Metabolism: 6, 1
- Glycine and Serine Metabolism: 6, 3
- Amino Acid Metabolism: 6, 5
- Vitamins and Cofactor Biosynthesis: 5, 2
- Lysine metabolism: 5, 2
- Pentose phosphate pathway: 5, 1
- Glutamate metabolism: 5, 6
- Central Metabolism: 5, 10
- Riboflavin metabolism: 4, 3
- NAD Metabolism: 4, 3
- Tyrosine metabolism: 3, 1
- 4 hydroxyphenylacetate catabolism: 3, 1
- Lysine biosynthesis: 3, 0
- Nucleotides: 3, 1
- Purine metabolism: 3, 1
- Sterol Biosynthesis: 3, 1
- Fatty acid activation: 3, 1
- Methylglyoxal Metabolism: 3, 3
- Amino acids and related molecules: 3, 2
- Thiamine metabolism: 2, 2
- Tryptophan metabolism: 2, 1
- ATP-driven transport: 2, 2
- Secondary transporters: 2, 1
- Pyrimidine metabolism: 2, 2
- Folate biosynthesis: 2, 0
- Polyprenyl Metabolism: 2, 1
- Fructose and mannose metabolism: 2, 3
- Carbohydrates and related molecules: 2, 1
- Biomass and maintenance functions: 2, 4
- Glycine, serine, alanine, and threonine metabolism: 2, 1
- Aminosugars metabolism: 1, 0
- Murein Biosynthesis: 1, 1
- Propanoate metabolism: 1, 1
- Alternate Carbon, Butanediol Metabolism: 1, 3
- IMP Biosynthesis: 1, 1
- Glycerolipid metabolism: 1, 1
- 1 2 Propanediol Catabolism: 1, 0
- Phenylalanine, tyrosine and tryptophan biosynthesis: 1, 2
- Glycine, serine and threonine metabolism: 1, 1
- Fatty Acid Degradation: 1, 1
- Methane metabolism: 1, 4
- Wood Ljungadhl Pathway: 1, 1
- Cholesterol metabolism: 1, 1
- Hydrogen production: 1, 1
- Nitrite metabolism: 1, 1
- Butanoate metabolism: 1, 1
- Citrate cycle (TCA cycle): 1, 1
- Inositol phosphate metabolism: 1, 1
- Other: 1, 0
- Nitrate Reduction Pathway: 1, 1
- ORN transport: 1, 1
- Photorespiration/Glyoxylate Degredation: 1, 1
- TCA cycle: 1, 2
- Anaplerotic Reactions: 1, 1
- Redox Metabolism: 1, 0
- Nucleotides and nucleic acids: 1, 2
- Carbon fixation: 1, 0
- Alanine, aspartate and glutamate metabolism: 1, 1
- Oxidoreduction of electron transfer metabolites: 1, 1
- Lipopolysaccharide biosynthesis: 1, 1
- Sulfur metabolism: 1, 0
- Aminosugar metabolism: 1, 1
- Coenzymes and prosthetic groups: 1, 0
- Fatty acid synthesis: 1, 0

Biomass reaction Biomass reaction: 0.00021571 10-Formyltetrahydrofolate + 0.0241827 2-O-(3'-hydroxy)phytanyl-3-O-phytanyl-sn-glycero-l-phosphoethanolamine + 0.0241827 2-O-(3'-hydroxy)phytanyl-3-O-phytanyl-sn-glycerol-1-phospho-3'-sn-glycerol + 0.0241827 2-O-(3'-hydroxyl)phytanyl-3-O-phytanyl-sn-glycero-1-phospho-myo-inositol + 0.0241827 2-O-(3'-hydroxy)phytanyl-3-O-phytanyl-sn-glycero-l-phosphoserine + 0.496896 L-Alanine + 0.00021571 S-Adenosyl-L-methionine + 0.286122 L-Arginine + 0.233175 L-Asparagine + 0.233175 L-Aspartate + 52.3555 ATP + 0.00503485 Calcium + 0.00503485 Chloride + 0.00055717 Coenzyme A + 9.6731e-05 Co2+ + 0.129144 CTP + 0.000685823 Cu2+ + 0.0885862 L-Cysteine + 0.0253106 DATP + 0.0261338 DCTP + 0.0261338 DGTP + 0.0241827 2,3-O-phytanyl-sn-glycero-1-phosphoethanolamine + 0.0241827 2,3-di-O-phytanyl-sn-glycerol-1-phospho-3'-sn-glycerol + 0.0241827 2,3-O-phytanyl-sn-glycero-1-phospho-myo-inositol + 0.0241827 2,3-O-phytanyl-sn-glycero-1-phosphoserine + 0.0253106 DTTP + 0.00021571 Flavin adenine dinucleotide oxidized + 0.00649548 Fe2+ + 0.00755275 Fe3+ + 0.0241827 Glucosaminyl archaetidyl-myo-inositol + 0.254557 L-Glutamine + 0.254557 L-Glutamate + 0.592611 Glycine + 0.208064 GTP + 47.0127 H2O + 0.091641 L-Histidine + 0.281032 L-Isoleucine + 0.188812 Potassium + 0.435803 L-Leucine + 0.331943 L-Lysine + 0.148662 L-Methionine + 0.00839141 Magnesium + 0.00021571 5,10-Methylenetetrahydrofolate + 0.000668411 Mn2+ + 9.6731e-05 Menaquinol 8 + 0.00177114 Nicotinamide adenine dinucleotide + 0.000432387 Nicotinamide adenine dinucleotide phosphate + 0.179209 L-Phenylalanine + 0.213829 L-Proline + 0.00021571 Pyridoxal 5'-phosphate + 0.00021571 Riboflavin + 0.208738 L-Serine + 0.00419619 Sulfate + 0.00021571 5,6,7,8-Tetrahydrofolate + 0.00021571 Thiamine diphosphate + 0.245394 L-Threonine + 0.0549848 L-Tryptophan + 0.133388 L-Tyrosine + 0.139393 UTP + 0.409329 L-Valine + 0.000329853 Zinc => 52.1864 ADP + 52.1864 H+ + 52.1822 Phosphate + 0.748604 Diphosphate